One subsystem of Ligilactobacillus_salivarius_MAG_02_testmultiplegenomes (TheMEMOLab/SalmonMicrobialGenomeAtlas_SMGA), a genome-scale metabolic model of Ligilactobacillus salivarius: 3 reactions and 3 genes.

1. acetolactate decarboxylase, EC 4.1.1.5
   (S)-2-Acetolactate + H+ => (R)-Acetoin + CO2  (cytosol)
   Genes: Ligilactobacillus_salivarius_MAG_02__testmultiplegenomes.RAST.CDS.1447

2. acetoacetyl-CoA reductase reversible
   Acetoacetyl-CoA + H+ + NADPH => (S)-3-hydroxybutanoyl-CoA(4-) + NADP+  (cytosol)
   Genes: Ligilactobacillus_salivarius_MAG_02__testmultiplegenomes.RAST.CDS.1060

3. succinate-semialdehyde dehydrogenase (NAD), reversible
   H2O + NAD+ + Succinic semialdehyde <=> 2 H+ + NADH + Succinate  (cytosol)
   Genes: Ligilactobacillus_salivarius_MAG_02__testmultiplegenomes.RAST.CDS.1776

Genes: Ligilactobacillus_salivarius_MAG_02__testmultiplegenomes.RAST.CDS.1447, Ligilactobacillus_salivarius_MAG_02__testmultiplegenomes.RAST.CDS.1060, Ligilactobacillus_salivarius_MAG_02__testmultiplegenomes.RAST.CDS.1776

Subsystem: Butanoate metabolism